One subsystem of 230 (emmaatlls/git_repository_emma), a genome-scale metabolic model of an organism or community that the file does not name: 6 reactions and 8 genes.
The model file names no subsystems; reactions are grouped by the subsystem or pathway that their identifiers have in BiGG, VMH, KEGG or MetaCyc, so a group may be only a fragment of its pathway.

- FAD + Glycerol 3-phosphate <=> Dihydroxyacetone phosphate + FADH2 in the cytosol. Glycerol-3-phosphate dehydrogenase (FAD) (EC 1.1.5.3, 1.1.99.5), encoded by OLAFBI_00514.
- Butanoyl-CoA <=> Isobutyryl-CoA in the cytosol. Isobutyryl-CoA mutase (EC 5.4.99.13), encoded by OLAFBI_04489.
- Myo-Inositol + NAD+ => 2-Inosose + H+ + NADH in the cytosol. Inositol 2-dehydrogenase (EC 1.1.1.18), encoded by OLAFBI_03958.
- Acetoacetate + Succinyl-CoA <=> Acetoacetyl-CoA + Succinate in the cytosol. 3-oxoacid CoA-transferase (Succinyl-CoA: acetoacetate) (EC 2.8.3.5), encoded by OLAFBI_02941 or OLAFBI_02943 or (OLAFBI_02941 and OLAFBI_02943).
- 2 H+ [periplasm] + Menaquinone 8 [cytosol] + Succinate [cytosol] => Fumarate [cytosol] + 2 H+ [cytosol] + Menaquinol 8 [cytosol]. Fumarate reductase / succinate dehydrogenase (irreversible) (periplasmic, membrane potential dissipating), encoded by OLAFBI_02748 and OLAFBI_02749 and OLAFBI_02750.
- Vinylacetyl-CoA <=> Crotonoyl-CoA in the cytosol. Vinylacetyl-CoA Delta-isomerase (EC 5.3.3.3), no gene assigned.

Subsystem: Central Metabolism